KBase model GCF_000471025.2: Arginine and proline metabolism
Organism: Chlamydia gallinacea 08-1274/3
5 reactions and 1 gene.
The model file names no subsystems; reactions are grouped by the subsystem or pathway that their identifiers have in BiGG, VMH, KEGG or MetaCyc, so a group may be only a fragment of its pathway.

- L-Glutamate5-semialdehyde -> H2O + H+ + 1-Pyrroline-5-carboxylate in the cytosol. L-glutamate 5-semialdehyde dehydratase (spontaneous), no gene assigned.
- NADH + 2 H+ + 1-Pyrroline-5-carboxylate -> NAD + L-Proline in the cytosol. L-Proline:NAD+ 5-oxidoreductase (EC 1.5.1.2), no gene assigned.
- L-Arginine + H+ -> CO2 + Agmatine in the cytosol. L-arginine carboxy-lyase (agmatine-forming) (EC 4.1.1.19), encoded by aaxB [M787_RS00500].
- L-Glutamate + L-Glutamate5-semialdehyde -> 2-Oxoglutarate + Ornithine in the cytosol. L-Ornithine:2-oxo-acid aminotransferase (EC 2.6.1.13), no gene assigned.
- Ornithine + H+ -> CO2 + Putrescine in the cytosol. L-ornithine carboxy-lyase (putrescine-forming) (EC 4.1.1.17), no gene assigned.